A KEGG organism pathway
Organism: Eggerthella lenta (Prokaryotes > Bacteria > Actinomycetota > Eggerthella) (part 4 of 5)
Derived from the reference map by orthology, which does not show that the pathway is active here.

Further reactions:
Fumarate <=> Succinate. Fumarate + Coenzyme M + Coenzyme B <=> Succinate + Coenzyme M 7-mercaptoheptanoylthreonine-phosphate heterodisulfide (R10660, EC 1.3.4.1). Catalysed by fumarate reductase (CoM/CoB) subunit A: Elen_0252.
Thiamin monophosphate <=> Thiamine. Thiamin monophosphate + H2O <=> Thiamine + Orthophosphate (R02135, EC 3.1.3.100). Catalysed by ribosome biogenesis GTPase / thiamine phosphate phosphatase: Elen_1207, Elen_3056.
Thiamine <=> Thiamin diphosphate. ATP + Thiamine <=> AMP + Thiamin diphosphate (R00619, EC 2.7.6.2). Catalysed by thiamine pyrophosphokinase: Elen_2073.
2-trans,6-trans-Farnesal <=> Farnesoic acid. 2-trans,6-trans-Farnesal + NAD+ + H2O <=> Farnesoic acid + NADH + H+ (R08146, EC 1.2.1.3). Catalysed by aldehyde dehydrogenase (NAD+): Elen_1838, Elen_2479.
3-Ureidopropionate <=> beta-Alanine. 3-Ureidopropionate + H2O <=> beta-Alanine + CO2 + Ammonia (R00905, EC 3.5.1.6). Catalysed by beta-ureidopropionase: Elen_3063.
(R)-3-Ureidoisobutyrate <=> (R)-3-Amino-2-methylpropanoate. (R)-3-Ureidoisobutyrate + H2O <=> (R)-3-Amino-2-methylpropanoate + CO2 + Ammonia (R04666, EC 3.5.1.6). Catalysed by beta-ureidopropionase: Elen_3063.
Ammonia <=> L-Glutamine. ATP + L-Glutamate + Ammonia <=> ADP + Orthophosphate + L-Glutamine (R00253, EC 6.3.1.2). Catalysed by glutamine synthetase: Elen_0370, Elen_2016.
Indoleglycerol phosphate <=> L-Tryptophan. L-Serine + Indoleglycerol phosphate <=> L-Tryptophan + D-Glyceraldehyde 3-phosphate + H2O (R02722, EC 4.2.1.20). Catalysed by tryptophan synthase beta chain: Elen_1225.
(2R)-3-Sulfolactate <=> 3-Sulfopyruvate. (2R)-3-Sulfolactate + NAD+ <=> 3-Sulfopyruvate + NADH + H+ (R07136, EC 1.1.1.37). Catalysed by malate dehydrogenase: Elen_1140.
D-Glyceraldehyde <=> D-Glycerate. D-Glyceraldehyde + H2O + Oxidized ferredoxin <=> D-Glycerate + H+ + Reduced ferredoxin (R08571, EC 1.2.7.5). Catalysed by aldehyde:ferredoxin oxidoreductase: Elen_2922.
L-Tyrosine <=> 3-(4-Hydroxyphenyl)pyruvate. L-Tyrosine + 2-Oxoglutarate <=> 3-(4-Hydroxyphenyl)pyruvate + L-Glutamate (R00734, EC 2.6.1.1, 2.6.1.9). Catalysed by histidinol-phosphate aminotransferase: Elen_1080; aspartate aminotransferase: Elen_0186.
Nitrate <=> Nitrite. Nitrite + Acceptor + H2O <=> Nitrate + Reduced acceptor (R00798, EC 1.7.99.-). Catalysed by nitrate reductase (cytochrome): Elen_1739.
Nitrate <=> Nitrite. 2 Ferrocytochrome + Nitrate <=> 2 Ferricytochrome + Nitrite + H2O (R03071, EC 1.9.6.1). Catalysed by nitrate reductase (cytochrome): Elen_1739.
L-Serine <=> Pyruvate. L-Serine <=> Pyruvate + Ammonia (R00220, EC 4.3.1.17). Catalysed by L-serine dehydratase: Elen_0952.
3-Aminopropanal <=> beta-Alanine. 3-Aminopropanal + NAD+ + H2O <=> beta-Alanine + NADH + H+ (R00904, EC 1.2.1.3). Catalysed by aldehyde dehydrogenase (NAD+): Elen_1838, Elen_2479.
L-Glutamate + L-Cysteine <=> gamma-L-Glutamyl-L-cysteine. ATP + L-Glutamate + L-Cysteine <=> ADP + Orthophosphate + gamma-L-Glutamyl-L-cysteine (R00894, EC 6.3.2.2). Catalysed by glutamate---cysteine ligase: Elen_2348.
N4-Acetylaminobutanal <=> 4-Acetamidobutanoate. N4-Acetylaminobutanal + NAD+ + H2O <=> 4-Acetamidobutanoate + NADH + H+ (R05050, EC 1.2.1.3). Catalysed by aldehyde dehydrogenase (NAD+): Elen_1838, Elen_2479.
L-Arginine <=> Guanidinoacetate. L-Arginine + Glycine <=> L-Ornithine + Guanidinoacetate (R00565, EC 2.1.4.1). Catalysed by glycine amidinotransferase: Elen_0143, Elen_1163.
2,5-Dioxopentanoate <=> 2-Oxoglutarate. 2,5-Dioxopentanoate + NADP+ + H2O <=> 2-Oxoglutarate + NADPH + H+ (R00264, EC 1.2.1.3). Catalysed by aldehyde dehydrogenase (NAD+): Elen_1838, Elen_2479.
(S)-1-Pyrroline-5-carboxylate <=> L-Proline. L-Proline + NAD+ <=> (S)-1-Pyrroline-5-carboxylate + NADH + H+ (R01248, EC 1.5.1.2). Catalysed by pyrroline-5-carboxylate reductase: Elen_2285.
UDP-N-acetyl-D-galactosamine <=> UDP-N-acetyl-D-galactosaminuronic acid. UDP-N-acetyl-D-galactosamine + 2 NAD+ + H2O <=> UDP-N-acetyl-D-galactosaminuronic acid + 2 NADH + 2 H+ (R06894, EC 1.1.1.-). Catalysed by UDP-N-acetyl-D-glucosamine/UDP-N-acetyl-D-galactosamine dehydrogenase: Elen_1917.
Prephenate <=> Phenylpyruvate. Prephenate <=> Phenylpyruvate + H2O + CO2 (R01373, EC 4.2.1.51). Catalysed by prephenate dehydratase: Elen_1274.
Phenylpyruvate <=> L-Phenylalanine. L-Phenylalanine + 2-Oxoglutarate <=> Phenylpyruvate + L-Glutamate (R00694, EC 2.6.1.1, 2.6.1.9). Catalysed by histidinol-phosphate aminotransferase: Elen_1080; aspartate aminotransferase: Elen_0186.
Prephenate <=> 3-(4-Hydroxyphenyl)pyruvate. Prephenate + NAD+ <=> 3-(4-Hydroxyphenyl)pyruvate + CO2 + NADH + H+ (R01728, EC 1.3.1.12). Catalysed by prephenate dehydrogenase: Elen_1331.
L-Glutamate <=> 4-Aminobutanoate. L-Glutamate <=> 4-Aminobutanoate + CO2 (R00261, EC 4.1.1.15). Catalysed by glutamate decarboxylase: Elen_0149.
Phosphatidate <=> CDP-diacylglycerol. CTP + Phosphatidate <=> Diphosphate + CDP-diacylglycerol (R01799, EC 2.7.7.41). Catalysed by phosphatidate cytidylyltransferase: Elen_2470.
L-Arogenate <=> L-Phenylalanine. L-Arogenate <=> L-Phenylalanine + H2O + CO2 (R00691, EC 4.2.1.51). Catalysed by prephenate dehydratase: Elen_1274.
UDP-2-acetamido-4-dehydro-2,6-dideoxyglucose <=> UDP-2-acetamido-4-amino-2,4,6-trideoxy-D-galactose. UDP-2-acetamido-4-dehydro-2,6-dideoxyglucose + L-Glutamate <=> UDP-2-acetamido-4-amino-2,4,6-trideoxy-D-galactose + 2-Oxoglutarate (R13442, EC 2.6.1.-). Catalysed by UDP-4-amino-4,6-dideoxy-N-acetyl-beta-L-altrosamine / UDP-2-acetamido-4-dehydro-2,6-dideoxyglucose transaminase: Elen_2022.
Nitrite <=> Ammonia. Ammonia + 2 H2O + 6 Ferricytochrome c <=> Nitrite + 6 Ferrocytochrome c + 6 H+ (R05712, EC 1.7.2.2). Catalysed by nitrite reductase (cytochrome c-552): Nitrite reductase (cytochrome (Elen_2586).
UDP-N-acetyl-alpha-D-glucosamine <=> UDP-N-acetyl-D-mannosamine (R00420, EC 5.1.3.14). Catalysed by UDP-N-acetylglucosamine 2-epimerase (non-hydrolysing): Elen_1601, Elen_2442.
D-Ribose 5-phosphate <=> 5-Phospho-alpha-D-ribose 1-diphosphate. ATP + D-Ribose 5-phosphate <=> AMP + 5-Phospho-alpha-D-ribose 1-diphosphate (R01049, EC 2.7.6.1). Catalysed by ribose-phosphate pyrophosphokinase: Elen_2761.
D-Ribose 5-phosphate + D-Glyceraldehyde 3-phosphate + L-Glutamine <=> Pyridoxal phosphate. D-Ribose 5-phosphate + D-Glyceraldehyde 3-phosphate + L-Glutamine <=> Pyridoxal phosphate + L-Glutamate + 3 H2O + Orthophosphate (R10089, EC 4.3.3.6). Catalysed by pyridoxal 5'-phosphate synthase pdxS subunit: Elen_1109; pyridoxal 5'-phosphate synthase pdxT subunit: Elen_1110.
Presqualene diphosphate <=> 4,4'-Diapophytoene. Presqualene diphosphate <=> 4,4'-Diapophytoene + Diphosphate (R09793, EC 2.5.1.96). Catalysed by 4,4'-diapophytoene synthase: Elen_2267.
Malonyl-[acyl-carrier protein] + Hexadecanoyl-[acp] <=> 3-Oxostearoyl-[acp]. Hexadecanoyl-[acp] + Malonyl-[acyl-carrier protein] <=> 3-Oxostearoyl-[acp] + Acyl-carrier protein + CO2 (R07762, EC 2.3.1.179). Catalysed by 3-oxoacyl-[acyl-carrier-protein] synthase II: Elen_1986.
3-Oxostearoyl-[acp] <=> (3R)-3-Hydroxyoctadecanoyl-[acyl-carrier protein]. 3-Oxostearoyl-[acp] + NADPH + H+ <=> (3R)-3-Hydroxyoctadecanoyl-[acyl-carrier protein] + NADP+ (R07763, EC 1.1.1.100). Catalysed by 3-oxoacyl-[acyl-carrier protein] reductase: Elen_0359, Elen_1987.
(3R)-3-Hydroxyoctadecanoyl-[acyl-carrier protein] <=> (2E)-Octadecenoyl-[acp]. (3R)-3-Hydroxyoctadecanoyl-[acyl-carrier protein] <=> (2E)-Octadecenoyl-[acp] + H2O (R07764, EC 2.3.1.-, 4.2.1.-). Catalysed by 3-hydroxyacyl-[acyl-carrier-protein] dehydratase: Elen_1985.
(2E)-Octadecenoyl-[acp] <=> Octadecanoyl-[acyl-carrier protein]. (2E)-Octadecenoyl-[acp] + NADH + H+ <=> Octadecanoyl-[acyl-carrier protein] + NAD+ (R07765, EC 1.3.1.9). Catalysed by enoyl-[acyl-carrier protein] reductase II: Elen_1989.
Retinol <=> Retinal. Retinol + NAD+ <=> Retinal + NADH + H+ (R02124, EC 1.1.1.1). Catalysed by alcohol dehydrogenase: Elen_2478.
CoA <=> Acyl-carrier protein. CoA + Apo-[acyl-carrier protein] <=> Adenosine 3',5'-bisphosphate + Acyl-carrier protein (R01625, EC 2.7.8.7). Catalysed by holo-[acyl-carrier protein] synthase: Elen_2209.
Propanoyl-CoA <=> Propanoyl phosphate. Propanoyl-CoA + Orthophosphate <=> Propanoyl phosphate + CoA (R00921, EC 2.3.1.8). Catalysed by phosphate acetyltransferase: Elen_1728.
L-Glutamate <=> L-Glutamine. L-Glutamine + H2O <=> L-Glutamate + Ammonia (R00256, EC 6.3.5.5). Catalysed by carbamoyl-phosphate synthase large subunit: Elen_1670; carbamoyl-phosphate synthase small subunit: Elen_1671.
L-Glutamate <=> D-Glutamate (R00260, EC 5.1.1.3). Catalysed by glutamate racemase: Elen_1955.
2-Oxoglutarate <=> L-Glutamate. 2 L-Glutamate + NADP+ <=> L-Glutamine + 2-Oxoglutarate + NADPH + H+ (R00114, EC 1.4.1.13). Catalysed by glutamate synthase (NADPH) small chain: Elen_2781.
(4R)-4-Hydroxy-2-oxoglutarate <=> L-erythro-4-Hydroxyglutamate. L-erythro-4-Hydroxyglutamate + 2-Oxoglutarate <=> (4R)-4-Hydroxy-2-oxoglutarate + L-Glutamate (R05052, EC 2.6.1.1). Catalysed by aspartate aminotransferase: Elen_0186.
Pyridoxine <=> Pyridoxine phosphate. ATP + Pyridoxine <=> ADP + Pyridoxine phosphate (R01909, EC 2.7.1.35). Catalysed by pyridoxine kinase: Elen_2994.
Glycine <=> L-Threonine. L-Threonine <=> Glycine + Acetaldehyde (R00751, EC 4.1.2.48). Catalysed by threonine aldolase: Elen_2927.
Ammonia <=> Hydroxylamine. Ammonia + NAD+ + H2O <=> Hydroxylamine + NADH + H+ (R00143, EC 1.7.99.1). Catalysed by hydroxylamine reductase: Elen_0214.
Ammonia <=> Carbamoyl phosphate. ATP + Ammonia + HCO3- <=> ADP + Carbamoyl phosphate + H2O (R00150, EC 2.7.2.2). Catalysed by carbamate kinase: Elen_0673, Elen_0679, Elen_1947.
Acetate <=> Acetyl adenylate. ATP + Acetate <=> Diphosphate + Acetyl adenylate (R00316, EC 6.2.1.1). Catalysed by acetyl-CoA synthetase: Elen_0706, Elen_1701, Elen_1708.
Acetyl adenylate <=> Acetyl-CoA. Acetyl adenylate + CoA <=> AMP + Acetyl-CoA (R00236, EC 6.2.1.1). Catalysed by acetyl-CoA synthetase: Elen_0706, Elen_1701, Elen_1708.
Acetaldehyde <=> Acetate. Acetaldehyde + NAD+ + H2O <=> Acetate + NADH + H+ (R00710, EC 1.2.1.3). Catalysed by aldehyde dehydrogenase (NAD+): Elen_1838, Elen_2479.
Acetaldehyde <=> Phosphonoacetaldehyde. Phosphonoacetaldehyde + H2O <=> Acetaldehyde + Orthophosphate (R00747, EC 3.11.1.1). Catalysed by phosphonoacetaldehyde hydrolase: Elen_2313.
Methylphosphonate <=> alpha-D-Ribose 1-methylphosphonate 5-triphosphate. ATP + Methylphosphonate <=> alpha-D-Ribose 1-methylphosphonate 5-triphosphate + Adenine (R10185, EC 2.7.8.37). Catalysed by alpha-D-ribose 1-methylphosphonate 5-triphosphate synthase subunit PhnL: Elen_0234; alpha-D-ribose 1-methylphosphonate 5-triphosphate synthase subunit PhnI: Elen_0230; alpha-D-ribose 1-methylphosphonate 5-triphosphate synthase subunit PhnH: Elen_0229; alpha-D-ribose 1-methylphosphonate 5-triphosphate synthase subunit PhnG: Elen_0228.
alpha-D-Ribose 1-methylphosphonate 5-triphosphate <=> alpha-D-Ribose 1-methylphosphonate 5-phosphate. alpha-D-Ribose 1-methylphosphonate 5-triphosphate + H2O <=> alpha-D-Ribose 1-methylphosphonate 5-phosphate + Diphosphate (R10186, EC 3.6.1.63). Catalysed by alpha-D-ribose 1-methylphosphonate 5-triphosphate diphosphatase: Elen_0233.
alpha-D-Ribose 1-methylphosphonate 5-phosphate <=> alpha-D-Ribose 1,2-cyclic phosphate 5-phosphate. alpha-D-Ribose 1-methylphosphonate 5-phosphate + S-Adenosyl-L-methionine + Reduced acceptor <=> alpha-D-Ribose 1,2-cyclic phosphate 5-phosphate + Methane + L-Methionine + 5'-Deoxyadenosine + Acceptor (R10204, EC 4.7.1.1). Catalysed by alpha-D-ribose 1-methylphosphonate 5-phosphate C-P lyase: Elen_0231.
Pyruvate <=> (S)-Lactate. (S)-Lactate + NAD+ <=> Pyruvate + NADH + H+ (R00703, EC 1.1.1.27). Catalysed by L-lactate dehydrogenase: Elen_2253.
L-Cysteate <=> 3-Sulfopyruvate. L-Cysteate + 2-Oxoglutarate <=> 3-Sulfopyruvate + L-Glutamate (R02433, EC 2.6.1.1). Catalysed by aspartate aminotransferase: Elen_0186.
D-Alanine <=> D-Alanyl-D-alanine. ATP + 2 D-Alanine <=> ADP + Orthophosphate + D-Alanyl-D-alanine (R01150, EC 6.3.2.4). Catalysed by D-alanine-D-alanine ligase: Elen_2988, Elen_3114.
D-Alanine <=> O-D-Alanyl-poly(ribitol phosphate). ATP + D-Alanine + Poly(ribitol phosphate) <=> AMP + Diphosphate + O-D-Alanyl-poly(ribitol phosphate) (R02718, EC 6.1.1.13). Catalysed by D-alanine--poly(phosphoribitol) ligase subunit 1: Elen_1793; D-alanine--poly(phosphoribitol) ligase subunit 2: Elen_1791.
3-Sulfinylpyruvate <=> 3-Sulfino-L-alanine. 3-Sulfino-L-alanine + 2-Oxoglutarate <=> 3-Sulfinylpyruvate + L-Glutamate (R02619, EC 2.6.1.1). Catalysed by aspartate aminotransferase: Elen_0186.
L-Cysteine + [Enzyme]-cysteine <=> [Enzyme]-S-sulfanylcysteine. [Enzyme]-cysteine + L-Cysteine <=> [Enzyme]-S-sulfanylcysteine + L-Alanine (R07460, EC 2.8.1.7). Catalysed by cysteine desulfurase: Elen_0618, Elen_1347.
3-Sulfino-L-alanine <=> Hypotaurine. 3-Sulfino-L-alanine <=> Hypotaurine + CO2 (R02466, EC 4.1.1.15). Catalysed by glutamate decarboxylase: Elen_0149.
Taurine <=> L-Cysteate. L-Cysteate <=> Taurine + CO2 (R01682, EC 4.1.1.15). Catalysed by glutamate decarboxylase: Elen_0149.
Mercaptopyruvate <=> L-Cysteine. L-Cysteine + 2-Oxoglutarate <=> Mercaptopyruvate + Glutamate (R00896, EC 2.6.1.1). Catalysed by aspartate aminotransferase: Elen_0186.
Phosphoenolpyruvate <=> Pyruvate. Nucleoside triphosphate + Pyruvate <=> NDP + Phosphoenolpyruvate (R02320, EC 2.7.1.40). Catalysed by pyruvate kinase: Elen_1115.
Oxaloacetate <=> Pyruvate. Oxaloacetate + 2 Sodium cation <=> Pyruvate + CO2 + 2 Sodium cation (R12212, EC 7.2.4.2). Catalysed by oxaloacetate decarboxylase (Na+ extruding) subunit alpha: Elen_2542.
L-Threonine O-3-phosphate <=> D-1-Aminopropan-2-ol O-phosphate. L-Threonine O-3-phosphate <=> D-1-Aminopropan-2-ol O-phosphate + CO2 (R06530, EC 4.1.1.81). Catalysed by threonine-phosphate decarboxylase: Elen_1554.
Glyoxylate <=> Glycolate. Glycolate + NAD+ <=> Glyoxylate + NADH + H+ (R00717, EC 1.1.1.29). Catalysed by glycerate dehydrogenase: Elen_2575.
5'-Methylthioadenosine <=> 5'-S-Methyl-5'-thioinosine. 5'-Methylthioadenosine + H2O <=> 5'-S-Methyl-5'-thioinosine + Ammonia (R09660, EC 3.5.4.31). Catalysed by 5-methylthioadenosine/S-adenosylhomocysteine deaminase: Elen_2226.
(S)-Methylmalonate semialdehyde <=> Methylmalonate. (S)-Methylmalonate semialdehyde + NAD+ + H2O <=> Methylmalonate + NADH + H+ (R03869, EC 1.2.1.3). Catalysed by aldehyde dehydrogenase (NAD+): Elen_1838, Elen_2479.
2-Phenylacetamide <=> Phenylacetic acid. 2-Phenylacetamide + H2O <=> Phenylacetic acid + Ammonia (R02540, EC 3.5.1.4). Catalysed by amidase: Elen_0762, Elen_2928, Elen_2995.
D-Fructose 1,6-bisphosphate <=> 6-Deoxy-5-ketofructose 1-phosphate. Methylglyoxal + D-Fructose 1,6-bisphosphate <=> D-Glyceraldehyde 3-phosphate + 6-Deoxy-5-ketofructose 1-phosphate (R10049, EC 2.2.1.11). Catalysed by fructose-bisphosphate aldolase / 6-deoxy-5-ketofructose 1-phosphate synthase: Elen_2983.
D-Fructose 6-phosphate <=> D-Fructose 1,6-bisphosphate. Diphosphate + D-Fructose 6-phosphate <=> Orthophosphate + D-Fructose 1,6-bisphosphate (R00764, EC 2.7.1.90). Catalysed by ATP-dependent phosphofructokinase / diphosphate-dependent phosphofructokinase: Elen_2735.
GTP <=> Guanosine 3'-diphosphate 5'-triphosphate. ATP + GTP <=> AMP + Guanosine 3'-diphosphate 5'-triphosphate (R00429, EC 2.7.6.5). Catalysed by GTP diphosphokinase / guanosine-3',5'-bis(diphosphate) 3'-diphosphatase: Elen_2720; GTP pyrophosphokinase: Elen_0219.
Guanosine 3'-diphosphate 5'-triphosphate <=> Guanosine 3',5'-bis(diphosphate). Guanosine 3'-diphosphate 5'-triphosphate + H2O <=> Guanosine 3',5'-bis(diphosphate) + Orthophosphate (R03409, EC 3.6.1.11, 3.6.1.40). Catalysed by exopolyphosphatase / guanosine-5'-triphosphate,3'-diphosphate pyrophosphatase: Elen_0575, Elen_0720.
Guanosine 3',5'-bis(diphosphate) <=> GDP. Guanosine 3',5'-bis(diphosphate) + H2O <=> GDP + Diphosphate (R00336, EC 3.1.7.2). Catalysed by GTP diphosphokinase / guanosine-3',5'-bis(diphosphate) 3'-diphosphatase: Elen_2720.
GDP <=> GTP. GTP + Pyruvate <=> GDP + Phosphoenolpyruvate (R00430, EC 2.7.1.40). Catalysed by pyruvate kinase: Elen_1115.
Guanine <=> GMP. GMP + Diphosphate <=> Guanine + 5-Phospho-alpha-D-ribose 1-diphosphate (R01229, EC 2.4.2.22, 2.4.2.8). Catalysed by hypoxanthine phosphoribosyltransferase: Elen_2897; xanthine phosphoribosyltransferase: Elen_2968.
Xanthine <=> Xanthosine 5'-phosphate. Xanthosine 5'-phosphate + Diphosphate <=> Xanthine + 5-Phospho-alpha-D-ribose 1-diphosphate (R02142, EC 2.4.2.22, 2.4.2.8). Catalysed by hypoxanthine phosphoribosyltransferase: Elen_2897; xanthine phosphoribosyltransferase: Elen_2968.
Xanthosine 5'-phosphate <=> Xanthosine. Xanthosine 5'-phosphate + H2O <=> Xanthosine + Orthophosphate (R02719, EC 3.1.3.5). Catalysed by 5'-nucleotidase / UDP-sugar diphosphatase: Elen_0193.
Xanthosine <=> Xanthine. Xanthosine + Orthophosphate <=> Xanthine + alpha-D-Ribose 1-phosphate (R02297, EC 2.4.2.1). Catalysed by purine-nucleoside phosphorylase: Elen_1889.
dGTP <=> dGMP. dGTP + H2O <=> dGMP + Diphosphate (R01855, EC 3.6.1.-). Catalysed by XTP/dITP diphosphohydrolase: Elen_1954.
dGTP <=> Deoxyguanosine. dGTP + H2O <=> Deoxyguanosine + Triphosphate (R01856, EC 3.1.5.1). Catalysed by dGTPase: Elen_1401, Elen_1719.
Deoxyguanosine <=> dGMP. dGMP + H2O <=> Deoxyguanosine + Orthophosphate (R01968, EC 3.1.3.5). Catalysed by 5'-nucleotidase / UDP-sugar diphosphatase: Elen_0193.
Deoxyguanosine <=> Guanine. Deoxyguanosine + Orthophosphate <=> Guanine + 2-Deoxy-D-ribose 1-phosphate (R01969, EC 2.4.2.1). Catalysed by purine-nucleoside phosphorylase: Elen_1889.
GTP <=> dGTP. GTP + Formate <=> dGTP + CO2 + H2O (R11633, EC 1.1.98.6). Catalysed by ribonucleoside-triphosphate reductase (formate): Elen_2571, Elen_2730.
Folinic acid <=> 5,10-Methenyltetrahydrofolate. ATP + Folinic acid + H+ <=> ADP + Orthophosphate + 5,10-Methenyltetrahydrofolate (R02301, EC 6.3.3.2). Catalysed by 5-formyltetrahydrofolate cyclo-ligase: Elen_0073.
Tetrahydrofolate <=> 10-Formyltetrahydrofolate. L-Methionyl-tRNA + 10-Formyltetrahydrofolate <=> Tetrahydrofolate + N-Formylmethionyl-tRNA (R03940, EC 2.1.2.9). Catalysed by methionyl-tRNA formyltransferase: Elen_1712.
Tetrahydrofolate <=> 5,10-Methenyltetrahydrofolate. 5'-Phosphoribosylglycinamide + 5,10-Methenyltetrahydrofolate + H2O <=> 5'-Phosphoribosyl-N-formylglycinamide + Tetrahydrofolate (R04326, EC 2.1.2.2). Catalysed by phosphoribosylglycinamide formyltransferase 1: Elen_0726.
L-Methionine <=> Methanethiol. O-Acetyl-L-homoserine + Methanethiol <=> L-Methionine + Acetate (R00651, EC 2.5.1.49). Catalysed by O-acetylhomoserine (thiol)-lyase: Elen_0295.
Hydrogen sulfide <=> Thiosulfate. Thiosulfate + Menaquinol <=> Sulfite + Hydrogen sulfide + Menaquinone (R10149, EC 1.8.5.5). Catalysed by thiosulfate reductase / polysulfide reductase chain A: Elen_0442, Elen_0447, Elen_2753, Elen_2919.
Thiosulfate <=> Sulfite. Thiosulfate + Cyanide ion <=> Sulfite + Thiocyanate (R01931, EC 2.8.1.1). Catalysed by thiosulfate sulfurtransferase: Elen_0207.
Adenosine <=> Adenine. Adenosine + Orthophosphate <=> Adenine + alpha-D-Ribose 1-phosphate (R01561, EC 2.4.2.1). Catalysed by purine-nucleoside phosphorylase: Elen_1889; purine-nucleoside/S-methyl-5'-thioadenosine phosphorylase / adenosine deaminase: Elen_2085.
dATP <=> dADP. dATP + Pyruvate <=> dADP + Phosphoenolpyruvate (R01138, EC 2.7.1.40). Catalysed by pyruvate kinase: Elen_1115.
dADP <=> dAMP. ATP + dAMP <=> ADP + dADP (R01547, EC 2.7.4.3). Catalysed by adenylate kinase: Elen_2157.
dAMP <=> Deoxyadenosine. dAMP + H2O <=> Deoxyadenosine + Orthophosphate (R02088, EC 3.1.3.5). Catalysed by 5'-nucleotidase / UDP-sugar diphosphatase: Elen_0193.
Deoxyadenosine <=> Adenine. Deoxyadenosine + Orthophosphate <=> Adenine + 2-Deoxy-D-ribose 1-phosphate (R02557, EC 2.4.2.1). Catalysed by purine-nucleoside phosphorylase: Elen_1889.
ATP <=> dATP. ATP + Formate <=> dATP + CO2 + H2O (R11634, EC 1.1.98.6). Catalysed by ribonucleoside-triphosphate reductase (formate): Elen_2571, Elen_2730.
Sulfite <=> Sulfate. Sulfite + Quinone + H2O <=> Sulfate + Hydroquinone (R11487, EC 1.8.5.6). Catalysed by sulfite dehydrogenase (quinone) subunit SoeA: Elen_0501.
Dimethyl sulfide <=> Dimethyl sulfoxide. Dimethyl sulfide + Menaquinone + H2O <=> Dimethyl sulfoxide + Menaquinol (R09501, EC 1.8.5.3). Catalysed by dimethyl sulfoxide reductase iron-sulfur subunit: Elen_1868, Elen_2373, Elen_2384, Elen_2404; dimethyl sulfoxide reductase membrane subunit: Elen_1867, Elen_2372, Elen_2383, Elen_2403; anaerobic dimethyl sulfoxide reductase subunit A: Elen_1869, Elen_2374, Elen_2385, Elen_2405, Elen_3051; anaerobic dimethyl sulfoxide reductase subunit B: Elen_0423, Elen_0424, Elen_0463, Elen_0464.
Cob(I)yrinate a,c diamide <=> Adenosyl cobyrinate a,c diamide. Cob(I)yrinate a,c diamide + ATP <=> Adenosyl cobyrinate a,c diamide + Triphosphate (R05220, EC 2.5.1.17). Catalysed by cob(I)alamin adenosyltransferase: Elen_1021.
Hypoxanthine <=> Adenine. Adenine + H2O <=> Hypoxanthine + Ammonia (R01244, EC 3.5.4.2). Catalysed by adenine deaminase: Elen_1972.
Hypoxanthine <=> Deoxyinosine. Deoxyinosine + Orthophosphate <=> Hypoxanthine + 2-Deoxy-D-ribose 1-phosphate (R02748, EC 2.4.2.1). Catalysed by purine-nucleoside phosphorylase: Elen_1889.
IMP <=> Hypoxanthine. IMP + Diphosphate <=> Hypoxanthine + 5-Phospho-alpha-D-ribose 1-diphosphate (R01132, EC 2.4.2.8). Catalysed by hypoxanthine phosphoribosyltransferase: Elen_2897.
Dimethylallyl diphosphate <=> tRNA containing 6-isopentenyladenosine. Dimethylallyl diphosphate + tRNA adenine <=> Diphosphate + tRNA containing 6-isopentenyladenosine (R01122, EC 2.5.1.75). Catalysed by tRNA dimethylallyltransferase: Elen_1613.
3-Methyl-2-oxobutanoic acid <=> L-Valine. L-Valine + Pyruvate <=> 3-Methyl-2-oxobutanoic acid + L-Alanine (R01215, EC 2.6.1.66). Catalysed by alanine-synthesizing transaminase: Elen_1468.
2-Oxobutanoate <=> Propanoyl-CoA. 2 Oxidized ferredoxin + 2-Oxobutanoate + CoA <=> 2 Reduced ferredoxin + Propanoyl-CoA + CO2 + 2 H+ (R01199, EC 1.2.7.1). Catalysed by pyruvate ferredoxin oxidoreductase alpha subunit: Elen_0417; pyruvate ferredoxin oxidoreductase beta subunit: Elen_0418; pyruvate ferredoxin oxidoreductase gamma subunit: Elen_0416.
D-Fructose 1-phosphate <=> Glycerone phosphate. D-Fructose 1-phosphate <=> Glycerone phosphate + D-Glyceraldehyde (R02568, EC 4.1.2.13). Catalysed by fructose-bisphosphate aldolase, class II: Elen_1230; fructose-bisphosphate aldolase / 6-deoxy-5-ketofructose 1-phosphate synthase: Elen_2983.
D-Fructose 1-phosphate <=> 6-Deoxy-5-ketofructose 1-phosphate. Methylglyoxal + D-Fructose 1-phosphate <=> D-Glyceraldehyde + 6-Deoxy-5-ketofructose 1-phosphate (R10050, EC 2.2.1.11). Catalysed by fructose-bisphosphate aldolase / 6-deoxy-5-ketofructose 1-phosphate synthase: Elen_2983.
beta-D-Glucose <=> beta-D-Glucose 6-phosphate. ATP + beta-D-Glucose <=> ADP + beta-D-Glucose 6-phosphate (R01600, EC 2.7.1.2). Catalysed by glucokinase: Elen_2151.
CTP <=> CMP. CTP + H2O <=> CMP + Diphosphate (R00515, EC 3.6.1.-). Catalysed by nucleoside triphosphate pyrophosphatase: Elen_2898.
CMP <=> Cytidine. CMP + H2O <=> Cytidine + Orthophosphate (R00511, EC 3.1.3.5). Catalysed by 5'-nucleotidase / UDP-sugar diphosphatase: Elen_0193.
CDP <=> CMP. ATP + CMP <=> ADP + CDP (R00512, EC 2.7.4.25). Catalysed by CMP/dCMP kinase: Elen_0106, Elen_1333.
dCTP <=> dUTP. dCTP + H2O <=> dUTP + Ammonia (R02325, EC 3.5.4.13). Catalysed by dCTP deaminase: Elen_1249.
dUDP <=> dUMP. ATP + dUMP <=> ADP + dUDP (R02098, EC 2.7.4.9). Catalysed by dTMP kinase: Elen_1145.
dUMP <=> dCMP. dCMP + H2O <=> dUMP + Ammonia (R01663, EC 3.5.4.12). Catalysed by dCMP deaminase: Elen_1037.
dUTP <=> UTP. UTP + Formate <=> dUTP + CO2 + H2O (R11635, EC 1.1.98.6). Catalysed by ribonucleoside-triphosphate reductase (formate): Elen_2571, Elen_2730.
CTP <=> dCTP. CTP + Formate <=> dCTP + CO2 + H2O (R11636, EC 1.1.98.6). Catalysed by ribonucleoside-triphosphate reductase (formate): Elen_2571, Elen_2730.
L-Serine <=> Dehydroalanine. L-Serine <=> Dehydroalanine + H2O (R00590, EC 4.3.1.17). Catalysed by L-serine dehydratase: Elen_0952.
L-Serine <=> 5,10-Methylenetetrahydromethanopterin. L-Serine + 5,6,7,8-Tetrahydromethanopterin <=> 5,10-Methylenetetrahydromethanopterin + Glycine + H2O (R09099, EC 2.1.2.1). Catalysed by glycine hydroxymethyltransferase: Elen_1035.
Hydroxyproline <=> L-1-Pyrroline-3-hydroxy-5-carboxylate. Hydroxyproline + NAD+ <=> L-1-Pyrroline-3-hydroxy-5-carboxylate + NADH + H+ (R03291, EC 1.5.1.2). Catalysed by pyrroline-5-carboxylate reductase: Elen_2285.
Hydroxyproline <=> L-1-Pyrroline-3-hydroxy-5-carboxylate. Hydroxyproline + NADP+ <=> L-1-Pyrroline-3-hydroxy-5-carboxylate + NADPH + H+ (R03293, EC 1.5.1.2). Catalysed by pyrroline-5-carboxylate reductase: Elen_2285.
UMP <=> UTP. UTP + H2O <=> UMP + Diphosphate (R00662, EC 3.6.1.-). Catalysed by nucleoside triphosphate pyrophosphatase: Elen_2898.
UMP <=> Uridine. UMP + H2O <=> Uridine + Orthophosphate (R00963, EC 3.1.3.5). Catalysed by 5'-nucleotidase / UDP-sugar diphosphatase: Elen_0193.
UMP <=> Uracil. UMP + Diphosphate <=> Uracil + 5-Phospho-alpha-D-ribose 1-diphosphate (R00966, EC 2.4.2.9). Catalysed by uracil phosphoribosyltransferase: Elen_1036; pyrimidine operon attenuation protein / uracil phosphoribosyltransferase: Elen_1675.
Thiamin diphosphate <=> Thiamin monophosphate. Thiamin diphosphate + H2O <=> Thiamin monophosphate + Orthophosphate (R00615, EC 3.6.1.-). Catalysed by ribosome biogenesis GTPase / thiamine phosphate phosphatase: Elen_1207, Elen_3056.
Thiamin diphosphate <=> Thiamin triphosphate. Thiamin diphosphate + ADP <=> Thiamin triphosphate + AMP (R11319, EC 2.7.4.3). Catalysed by adenylate kinase: Elen_2157.
Menaquinone <=> Menaquinol. Menaquinone + H+ + NADH <=> Menaquinol + NAD+ (R02964, EC 1.6.5.2). Catalysed by NAD(P)H dehydrogenase (quinone): Elen_0321.
2-Polyprenyl-6-methoxy-1,4-benzoquinone <=> 2-Polyprenyl-3-methyl-6-methoxy-1,4-benzoquinone. 2-Polyprenyl-6-methoxy-1,4-benzoquinone + S-Adenosyl-L-methionine <=> 2-Polyprenyl-3-methyl-6-methoxy-1,4-benzoquinone + S-Adenosyl-L-homocysteine (R08774). Catalysed by demethylmenaquinone methyltransferase / 2-methoxy-6-polyprenyl-1,4-benzoquinol methylase: Elen_2836.
Links Ubiquinol and Ubiquinone. 2 Ubiquinol + Oxygen + 4 H+ <=> 2 Ubiquinone + 2 H2O + 4 H+ (R11325, EC 7.1.1.7). Catalysed by cytochrome bd ubiquinol oxidase subunit I: Elen_0240; cytochrome bd ubiquinol oxidase subunit II: Elen_0241.
meso-2,6-Diaminoheptanedioate <=> UDP-N-acetylmuramoyl-L-alanyl-gamma-D-glutamyl-meso-2,6-diaminopimelate. ATP + UDP-N-acetylmuramoyl-L-alanyl-D-glutamate + meso-2,6-Diaminoheptanedioate <=> ADP + Orthophosphate + UDP-N-acetylmuramoyl-L-alanyl-gamma-D-glutamyl-meso-2,6-diaminopimelate (R02788, EC 6.3.2.13). Catalysed by UDP-N-acetylmuramoyl-L-alanyl-D-glutamate--2,6-diaminopimelate ligase: Elen_2100.
UDP-N-acetylmuramoyl-L-alanyl-gamma-D-glutamyl-meso-2,6-diaminopimelate <=> UDP-N-acetylmuramoyl-L-alanyl-D-glutamyl-6-carboxy-L-lysyl-D-alanyl-D-alanine. ATP + UDP-N-acetylmuramoyl-L-alanyl-gamma-D-glutamyl-meso-2,6-diaminopimelate + D-Alanyl-D-alanine <=> ADP + Orthophosphate + UDP-N-acetylmuramoyl-L-alanyl-D-glutamyl-6-carboxy-L-lysyl-D-alanyl-D-alanine (R04617, EC 6.3.2.10). Catalysed by UDP-N-acetylmuramoyl-tripeptide--D-alanyl-D-alanine ligase: Elen_2099.

The pathway described above: Metabolic pathways - Eggerthella lenta
KEGG pathway ele01100
